bin.107 (ParkinsonLab/Chicken_microbiome): PWY-8440
Organism: an organism or community that the file does not name
4 reactions.
The model file names no subsystems; reactions are grouped by the subsystem or pathway that their identifiers have in BiGG, VMH, KEGG or MetaCyc, so a group may be only a fragment of its pathway.

1. 1,2-Ethanediol:NAD+ oxidoreductase, EC 1.1.1.77
   NAD + 1,2-Ethanediol <=> H+ + NADH + Glycolaldehyde  (cytosol)

2. Propane-1,2-diol:NAD+ oxidoreductase, EC 1.1.1.77
   NAD + 1,2-Propanediol <=> H+ + NADH + L-Lactaldehyde  (cytosol)

3. (S)-Propane-1,2-diol:NAD+ oxidoreductase, EC 1.1.1.77
   NAD + (2S)-propane-1,2-diol <=> H+ + NADH + L-Lactaldehyde  (cytosol)

4. (R)-Propane-1,2-diol:NAD+ oxidoreductase, EC 1.1.1.77
   NAD + (R)-1,2-Propanediol <=> H+ + NADH + D-Lactaldehyde  (cytosol)